One subsystem of Path2Models BMID000000141078, a genome-scale metabolic model of Sanguibacter keddieii (strain ATCC 51767 / DSM 10542 / NCFB 3025 / ST-74): 3 reactions and 5 genes.
The model assigns no subsystems; reactions are grouped by the KEGG pathway of their KEGG reaction, so a group may be only a fragment of its pathway. Arrows are two-way because the pipeline did not curate directions.

- H(+) + NADH(2-) + retinal <-> all-trans-retinol + NAD(+) in the intracellular. retinol:NAD+ oxidoreductase (EC 1.1.1.1, 1.1.1.105), encoded by Sked_00450.
- H(+) + retinal + NADPH <-> all-trans-retinol + NADP(+) in the intracellular. retinol: NADP+ oxidoreductase (EC 1.1.1.-, 1.1.1.105, 1.1.1.300), encoded by Sked_00450.
- H2O + all-trans-retinyl palmitate <-> H(+) + palmitate + all-trans-retinol in the intracellular. retinyl-palmitate palmitohydrolase (EC 3.1.1.-, 3.1.1.1, 3.1.1.13, 3.1.1.21, 3.1.1.3, 3.1.1.64), encoded by MetaCyc_GHD3_248_MONOMER or MetaCyc_GHD3_1166_MONOMER or MetaCyc_GHD3_1253_MONOMER or MetaCyc_GHD3_2723_MONOMER.

Genes: Sked_00450, MetaCyc_GHD3_248_MONOMER, MetaCyc_GHD3_1166_MONOMER, MetaCyc_GHD3_1253_MONOMER, MetaCyc_GHD3_2723_MONOMER

Subsystem: Retinol metabolism